Inositol phosphate metabolism in Staphylococcus aureus (strain JH9)
Subsystem of Path2Models BMID000000141412, a genome-scale metabolic model of Staphylococcus aureus (strain JH9). It holds 5 reactions and 5 genes.
The model assigns no subsystems; reactions are grouped by the KEGG pathway of their KEGG reaction, so a group may be only a fragment of its pathway. Arrows are two-way because the pipeline did not curate directions.

reaction | equation | compartment | EC | gene rule | PMID
D-glyceraldehyde-3-phosphate aldose-ketose-isomerase | glycerone phosphate ⇌ D-glyceraldehyde 3-phosphate | intracellular | 5.3.1.1 | SaurJH9_0799 | -
1D-myo-Inositol 3-phosphate phosphohydrolase | H2O + 1D-myo-inositol 3-phosphate(2-) ⇌ myo-inositol + phosphate | intracellular | 3.1.3.25 | SaurJH9_1167 or SaurJH9_2335 | -
1D-myo-Inositol 4-phosphate phosphohydrolase | H2O + 1D-myo-inositol 4-phosphate(2-) ⇌ myo-inositol + phosphate | intracellular | 3.1.3.25 | SaurJH9_1167 or SaurJH9_2335 | -
1D-myo-Inositol 1-phosphate phosphohydrolase | H2O + 1D-myo-inositol 1-phosphate(2-) ⇌ myo-inositol + phosphate | intracellular | 3.1.3.25 | SaurJH9_1167 or SaurJH9_2335 | -
1-Phosphatidyl-D-myo-inositol inositolphosphohydrolase | H2O + a 1-phosphatidyl-1D-myo-inositol ⇌ 1,2-diacyl-sn-glycerol + 1D-myo-inositol 1-phosphate(2-) | intracellular | 3.1.4.3, 4.6.1.13 | SaurJH9_2061 or SaurJH9_0083 | -

Genes: SaurJH9_0799, SaurJH9_1167, SaurJH9_2335, SaurJH9_2061, SaurJH9_0083